1839807.4 (emmamglass/ProbioticsAndWomensHealth): Thiamine metabolism
Organism: Rappaport israeli
7 reactions and 7 genes.
The model file names no subsystems; reactions are grouped by the subsystem or pathway that their identifiers have in BiGG, VMH, KEGG or MetaCyc, so a group may be only a fragment of its pathway.
Gene identifiers with a prefix, such as rpne:NCTC8284_01800, appear to be sequence matches in KEGG and can belong to other species.

1. Hydroxymethylpyrimidine Kinase (Phosphorylating) (rxn28046_c), EC 2.7.1.49
   Toxopyrimidine + ATP <=> ADP + H+ + 4-Amino-5-phosphomethyl-2-methylpyrimidine  (cytosol)
   Genes: rpne:NCTC8284_01800

2. Hydroxymethylpyrimidine Phosphokinase (rxn28109_c), EC 2.7.4.7
   4-Amino-5-phosphomethyl-2-methylpyrimidine + ATP <=> 4-Amino-2-methyl-5-diphosphomethylpyrimidine + ADP  (cytosol)
   Genes: rpne:NCTC8284_01800

3. Tmp-Ppase (rxn29006_c), EC 2.5.1.3
   H+ + 4-Methyl-5--2-phosphoethyl-thiazole + 4-Amino-2-methyl-5-diphosphomethylpyrimidine <=> PPi + Thiamine phosphate  (cytosol)
   Genes: hiu:HIB_05280

4. Rxnqt-4191.D (rxn33098_c), EC 3.1.3.-, 3.1.3.100, 3.1.3.2
   Thiamine phosphate + H2O => Thiamin + Phosphate + H+  (cytosol)
   Genes: chj:NCTC10426_01055 or psuu:Psuf_007680

5. Thiamine Pyrophosphokinase (rxn32226_c), EC 2.7.6.2
   ATP + Thiamin <=> AMP + TPP + H+  (cytosol)
   Genes: chj:NCTC10426_00593 or dno:DNO_0090

6. Thiamin Diphosphate Phosphohydrolase (rxn31790_c), EC 3.6.1.15
   H2O + TPP <=> Phosphate + H+ + Thiamine phosphate  (cytosol)
   Genes: chj:NCTC10426_01055 or psuu:Psuf_007680

7. Hydroxyethylthiazole Kinase (rxn31983_c), EC 2.7.1.50
   4-Methyl-5--2-hydroxyethyl-thiazole + ATP <=> 4-Methyl-5--2-phosphoethyl-thiazole + ADP + H+  (cytosol)
   Genes: hso:HS_0092